Valine, leucine and isoleucine degradation in Listeria monocytogenes serotype 1/2a str. 08-7669
Subsystem of 1196186.3 (emmamglass/PATHGENN), a genome-scale metabolic model of Listeria monocytogenes serotype 1/2a str. 08-7669. It holds 14 reactions and 11 genes.
The model file names no subsystems; reactions are grouped by the subsystem or pathway that their identifiers have in BiGG, VMH, KEGG or MetaCyc, so a group may be only a fragment of its pathway.
Gene identifiers with a prefix, such as rhj:HZY79_16025, appear to be sequence matches in KEGG and can belong to other species.

- (2R)-3-hydroxy-2-methylpropanoate + NAD <-> (2S)-2-methyl-3-oxopropanoate + NADH + H+ in the cytosol. 3-Hydroxy-2-methylpropanoate:NAD+ oxidoreductase (EC 1.1.1.31, 1.1.1.35), encoded by rhj:HZY79_16025 or agg:C1N71_08175 or lmo:lmo1005.
- NAD + CoA + (2S)-2-methyl-3-oxopropanoate <-> NADH + CO2 + Propionyl-CoA in the cytosol. Methylmalonate-Semialdehyde Dehydrogenase (Acylating) (EC 1.2.1.27), encoded by lmn:LM5578_0417.
- L-methylmalonyl-CoA <-> Succinyl-CoA in the cytosol. (R)-Methylmalonyl-Coa Coa-Carbonylmutase (EC 5.4.99.2), encoded by lis:LIL_20263.
- L-Valine + 2-Oxoglutarate <-> L-Glutamate + 3-Methyl-2-oxobutanoate in the cytosol. Valine Transaminase (EC 2.6.1.42, 2.6.1.6), encoded by lmn:LM5578_1060.
- L-Isoleucine + 2-Oxoglutarate <-> L-Glutamate + 3MOP in the cytosol. Isoleucine Transaminase (EC 2.6.1.42), encoded by lmn:LM5578_1060.
- L-Leucine + 2-Oxoglutarate <-> L-Glutamate + 4MOP in the cytosol. BRANCHED-CHAINAMINOTRANSFERLEU-RXN (EC 2.6.1.42, 2.6.1.6, 2.6.1.67), encoded by lmn:LM5578_1060.
- TPP + 4MOP + H+ <-> 3-Methyl-1-hydroxybutyl-TPP + CO2 in the cytosol. 3-methyl-2-oxobutanoate dehydrogenase, 4-Methyl-2-oxopentanoate transforming (EC 1.2.4.4), encoded by lmn:LM5578_1513 or lmo:lmo1372 or sta:STHERM_c19760.
- 3MOP + TPP + H+ <-> 2-Methyl-1-hydroxybutyl-TPP + CO2 in the cytosol. 3-methyl-2-oxobutanoate dehydrogenase, 3-Methyl-2-oxopentanoate transforming (EC 1.2.4.4), encoded by lmn:LM5578_1513 or lmo:lmo1372 or sta:STHERM_c19760.
- TPP + H+ + 3-Methyl-2-oxobutanoate <-> CO2 + 2-Methyl-1-hydroxypropyl-TPP in the cytosol. 3-methyl-2-oxobutanoate dehydrogenase (EC 1.2.4.4), encoded by lmn:LM5578_1513 or lmo:lmo1372 or sta:STHERM_c19760.
- 2-Methyl-1-hydroxypropyl-TPP + Lipoamide <-> TPP + S-(2-Methylpropionyl)-dihydrolipoamide in the cytosol. 3-methyl-2-oxobutanoate dehydrogenase, 2-Methyl-1-hydroxypropyl-ThPP transforming (EC 1.2.4.4), encoded by lmn:LM5578_1513 or lmo:lmo1372 or sta:STHERM_c19760.
- CoA + S-(2-Methylpropionyl)-dihydrolipoamide <-> Isobutyryl-CoA + Dihydrolipoamide in the cytosol. Dihydrolipoyllysine-Residue (2-Methylpropanoyl)Transferase, Isobutyryl-Coa Forming (EC 2.3.1.168), encoded by lmn:LM5578_1514.
- Methacrylyl-CoA + H2O <-> (S)-3-Hydroxyisobutyryl-CoA in the cytosol. (S)-3-Hydroxyisobutyryl-CoA hydro-lyase (EC 4.2.1.17), encoded by dex:HWD60_13890.
- Dimethylacryloyl-CoA + H2O <-> 3-Hydroxyisovaleryl-CoA in the cytosol. Enoyl-Coa Hydratase, 3-Hydroxyisovaleryl-Coa Forming (EC 4.2.1.17), encoded by dex:HWD60_13890.
- 2-methyl-3-hydroxy-butyryl-CoA <-> Tiglyl-CoA + H2O in the cytosol. Unsaturated Acyl-Coa Hydratase (EC 4.2.1.17), encoded by dex:HWD60_13890.